One subsystem of Caccovivens_sp930979925_corn_gapFilled_adapted (ParkinsonLab/Chicken_microbiome), a genome-scale metabolic model of an organism or community that the file does not name: 6 reactions.
The model file names no subsystems; reactions are grouped by the subsystem or pathway that their identifiers have in BiGG, VMH, KEGG or MetaCyc, so a group may be only a fragment of its pathway.

- Glycine + S-Adenosyl-L-methionine ⇌ H+ + S-Adenosyl-homocysteine + Sarcosine in the cytosol. S-Adenosyl-L-methionine:glycine N-methyltransferase (EC 2.1.1.20), no gene assigned. KEGG R00367; MetaNetX MNXR100391.
- ATP + L-Aspartate ⇌ ADP + 4-Phospho-L-aspartate in the cytosol. ATP:L-aspartate 4-phosphotransferase (EC 2.7.2.4), no gene assigned. KEGG R00480; MetaNetX MNXR96085.
- Phosphate + NADP + L-Aspartate4-semialdehyde ⇌ H+ + NADPH + 4-Phospho-L-aspartate in the cytosol. L-Aspartate-4-semialdehyde:NADP+ oxidoreductase (phosphorylating) (EC 1.2.1.11), no gene assigned. KEGG R02291; MetaNetX MNXR96039.
- H+ + Glycine + Succinyl-CoA → CoA + CO2 + 5-Aminolevulinate in the cytosol. Succinyl-CoA:glycine C-succinyl-transferase(decarboxylating) (EC 2.3.1.37), no gene assigned. KEGG R00830; MetaNetX MNXR95695.
- NADP + Choline ⇌ H+ + NADPH + Betaine aldehyde in the cytosol. rxn12191 (EC 1.1.1.-, 1.1.1.1), no gene assigned. KEGG R08558; MetaNetX MNXR112092.
- H2O + NADP + Betaine aldehyde ⇌ 2 H+ + NADPH + BET in the cytosol. p-Cumic alcohol:NADP+ oxidoreductase (EC 1.2.1.8), no gene assigned. KEGG R02566; MetaNetX MNXR96238.

Subsystem: Glycine, serine and threonine metabolism